Cardiolipin Biosynthesis CL(18:1(9Z)/16:1(9Z)/22:5(4Z,7Z,10Z,13Z,16Z)/22:5(7Z,10Z,13Z,16Z,19Z)) (SMP0028943, PW029820)

Organism: Homo sapiens
Category: Metabolic

Summary:
Cardiolipin (CL) is an important component of the inner mitochondrial membrane where it constitutes about 20% of the total lipid composition. It is essential for the optimal function of numerous enzymes that are involved in mitochondrial energy metabolism. (Wikipedia) Cardiolipin biosynthesis occurs mainly in the mitochondria, but there also exists an alternative synthesis route for CDP-diacylglycerol that takes place in the endoplasmic reticulum. This second route may supplement this pathway. All membrane-localized enzymes are coloured dark green in the image. First, dihydroxyacetone phosphate (or glycerone phosphate) from glycolysis is used by the cytosolic enzyme glycerol-3-phosphate dehydrogenase [NAD(+)] to synthesize sn-glycerol 3-phosphate. Second, the mitochondrial outer membrane enzyme glycerol-3-phosphate acyltransferase esterifies an acyl-group to the sn-1 position of sn-glycerol 3-phosphate to form 1-acyl-sn-glycerol 3-phosphate (lysophosphatidic acid or LPA). Third, the enzyme 1-acyl-sn-glycerol-3-phosphate acyltransferase converts LPA into phosphatidic acid (PA or 1,2-diacyl-sn-glycerol 3-phosphate) by esterifying an acyl-group to the sn-2 position of the glycerol backbone. PA is then transferred to the inner mitochondrial membrane to continue cardiolipin synthesis. Fourth, magnesium-dependent phosphatidate cytidylyltransferase catalyzes the conversion of PA into CDP-diacylglycerol. Fifth, CDP-diacylglycerol--glycerol-3-phosphate 3-phosphatidyltransferase synthesizes phosphatidylglycerophosphate (PGP). Sixth, phosphatidylglycerophosphatase and protein-tyrosine phosphatase dephosphorylates PGP to form phosphatidylglycerol (PG). Last, cardiolipin synthase catalyzes the synthesis of cardiolipin by transferring a phosphatidyl group from a second CDP-diacylglycerol to PG. It requires a divalent metal cation cofactor.

Reactions:
1. NADH + Dihydroxyacetone phosphate + Hydrogen Ion => NAD + Glycerol 3-phosphate; catalyst: Glycerol-3-phosphate dehydrogenase [NAD(+)], cytoplasmic (GPD1)
2. Oleoyl-CoA + Glycerol 3-phosphate => Coenzyme A + LPA(18:1(9Z)/0:0); catalyst: Glycerol-3-phosphate acyltransferase 1, mitochondrial (GPAM)
3. LPA(18:1(9Z)/0:0) + Palmitoleyl-CoA => Coenzyme A + PA(18:1(9Z)/16:1(9Z)); catalyst: 1-acyl-sn-glycerol-3-phosphate acyltransferase epsilon (AGPAT5)
4. PA(18:1(9Z)/16:1(9Z)) + Cytidine triphosphate => CDP-DG(18:1(9Z)/16:1(9Z)) + Pyrophosphate; catalyst: Phosphatidate cytidylyltransferase 2 (CDS2); EC 2.7.7.41
5. CDP-DG(18:1(9Z)/16:1(9Z)) + Glycerol 3-phosphate => Cytidine monophosphate + PGP(18:1(9Z)/16:1(9Z)); catalyst: CDP-diacylglycerol--glycerol-3-phosphate 3-phosphatidyltransferase, mitochondrial (PGS1); EC 2.7.8.5
6. PGP(18:1(9Z)/16:1(9Z)) + Water => PG(18:1(9Z)/16:1(9Z)) + Phosphate; catalyst: Phosphatidylglycerophosphatase and protein-tyrosine phosphatase 1 (PTPMT1)
7. PG(18:1(9Z)/16:1(9Z)) + CDP-DG(22:5(4Z,7Z,10Z,13Z,16Z)/22:5(7Z,10Z,13Z,16Z,19Z)) => Cytidine monophosphate + CL(18:1(9Z)/16:1(9Z)/22:5(4Z,7Z,10Z,13Z,16Z)/22:5(7Z,10Z,13Z,16Z,19Z)); catalyst: Cardiolipin synthase (CRLS1)

Linked pathways:
Glycolysis via Dihydroxyacetone phosphate

Proteins:
Phosphatidate cytidylyltransferase 2 (CDS2, O95674); Cardiolipin synthase (CRLS1, Q9UJA2); CDP-diacylglycerol--glycerol-3-phosphate 3-phosphatidyltransferase, mitochondrial (PGS1, Q32NB8); Glycerol-3-phosphate acyltransferase 1, mitochondrial (GPAM, Q9HCL2); Glycerol-3-phosphate dehydrogenase [NAD(+)], cytoplasmic (GPD1, P21695); Phosphatidylglycerophosphatase and protein-tyrosine phosphatase 1 (PTPMT1, Q8WUK0); 1-acyl-sn-glycerol-3-phosphate acyltransferase epsilon (AGPAT5, Q9NUQ2)

Metabolites:
CDP-DG(18:1(9Z)/16:1(9Z)); CDP-DG(22:5(4Z,7Z,10Z,13Z,16Z)/22:5(7Z,10Z,13Z,16Z,19Z)); CL(18:1(9Z)/16:1(9Z)/22:5(4Z,7Z,10Z,13Z,16Z)/22:5(7Z,10Z,13Z,16Z,19Z)); Coenzyme A; Cytidine monophosphate; Cytidine triphosphate; Dihydroxyacetone phosphate; Glycerol 3-phosphate; Hydrogen Ion; LPA(18:1(9Z)/0:0); NAD; NADH; Oleoyl-CoA; PA(18:1(9Z)/16:1(9Z)); PG(18:1(9Z)/16:1(9Z)); PGP(18:1(9Z)/16:1(9Z)); Palmitoleyl-CoA; Phosphate; Pyrophosphate; Water

References:
PMID 16678169, PMID 21173190, PMID 22409430, PMID 18238778, PMID 16460752, PMID 24549054, PMID 7772607, PMID 14702039, PMID 17974005